Valine, leucine and isoleucine degradation in an organism or community that the file does not name
Subsystem of CL_bin_11_pep (JianfengLiu1/Biohydrogen_GEMs_iMeta), a genome-scale metabolic model of an organism or community that the file does not name. It holds 5 reactions and 1 gene.
The model file names no subsystems; reactions are grouped by the subsystem or pathway that their identifiers have in BiGG, VMH, KEGG or MetaCyc, so a group may be only a fragment of its pathway.

- Trans-2-Methylbut-2-enoyl-CoA + H2O → (S)-3-Hydroxy-2-methylbutyryl-CoA in the cytosol. 2 Methylprop 2 enoyl CoA  2 Methylbut 2 enoyl CoA (EC 4.2.1.17), no gene assigned.
- (S)-3-Hydroxy-2-methylbutyryl-CoA + NAD+ ⇌ 2-Methyl-3-acetoacetyl-CoA + H+ + NADH in the cytosol. 3 hydroxyacyl CoA dehydrogenase  2 Methylacetoacetyl CoA (EC 1.1.1.178, 1.1.1.35), encoded by CL_bin_11_GM002303.
- 2-Methyl-3-acetoacetyl-CoA + CoA → Acetyl-CoA + Propanoyl-CoA in the cytosol. 2-Methylacetyl-CoA thiolase (EC 2.3.1.16, 2.3.1.9), no gene assigned.
- FAD + Isobutyryl-CoA ⇌ 2-Methylprop-2-enoyl-CoA + FADH2 in the cytosol. R02661, no gene assigned.
- (S)-3-Methyl-2-oxopentanoate + CoA + NAD+ → 2-Methylbutanoyl-CoA + CO2 + NADH in the cytosol. 2-oxoisovalerate dehydrogenase (acylating; 3-methyl-2-oxopentanoate) (EC 1.2.1.25), no gene assigned.